# Cardiolipin Biosynthesis CL(18:2(9Z,12Z)/18:0/20:5(5Z,8Z,11Z,14Z,17Z)/18:4(6Z,9Z,12Z,15Z)) (SMP0657237)

Organism: Rattus norvegicus
Category: Metabolite Pathway / Metabolic

## Summary
Cardiolipin (CL) is an important component of the inner mitochondrial membrane where it constitutes about 20% of the total lipid composition. It is essential for the optimal function of numerous enzymes that are involved in mitochondrial energy metabolism (Wikipedia). Cardiolipin biosynthesis occurs mainly in the mitochondria, but there also exists an alternative synthesis route for CDP-diacylglycerol that takes place in the endoplasmic reticulum. This second route may supplement this pathway. All membrane-localized enzymes are coloured dark green in the image. First, dihydroxyacetone phosphate (or glycerone phosphate) from glycolysis is used by the cytosolic enzyme glycerol-3-phosphate dehydrogenase [NAD(+)] to synthesize sn-glycerol 3-phosphate. Second, the mitochondrial outer membrane enzyme glycerol-3-phosphate acyltransferase esterifies an acyl-group to the sn-1 position of sn-glycerol 3-phosphate to form 1-acyl-sn-glycerol 3-phosphate (lysophosphatidic acid or LPA). Third, the enzyme 1-acyl-sn-glycerol-3-phosphate acyltransferase converts LPA into phosphatidic acid (PA or 1,2-diacyl-sn-glycerol 3-phosphate) by esterifying an acyl-group to the sn-2 position of the glycerol backbone. PA is then transferred to the inner mitochondrial membrane to continue cardiolipin synthesis. Fourth, magnesium-dependent phosphatidate cytidylyltransferase catalyzes the conversion of PA into CDP-diacylglycerol. Fifth, CDP-diacylglycerol--glycerol-3-phosphate 3-phosphatidyltransferase synthesizes phosphatidylglycerophosphate (PGP). Sixth, phosphatidylglycerophosphatase and protein-tyrosine phosphatase dephosphorylates PGP to form phosphatidylglycerol (PG). Last, cardiolipin synthase catalyzes the synthesis of cardiolipin by transferring a phosphatidyl group from a second CDP-diacylglycerol to PG. It requires a divalent metal cation cofactor.

## References
PMID 15057822, PMID 22673903, PMID 15489334, PMID 15632090